AGORA2 Campylobacter jejuni subsp jejuni IA3902: Propanoate metabolism
Organism: Campylobacter jejuni subsp jejuni IA3902
8 reactions and 13 genes.

reaction | equation | compartment | EC | gene rule | PMID
2-Hydroxybutyrate:NAD+ Oxidoreductase | 2-Hydroxybutyrate + NAD+ ⇌ 2-Oxobutanoate + H+ + NADH | cytosol | 1.1.1.27 | CJSA_RS05795 or WP_002852698.1 | -
ATP:branched-chain-fatty-acid 1-phosphotransferase | ATP + H+ + Isobutyrate, 2-Methylpropanoate ⇌ 2-Methylpropanoyl phosphate + ADP | cytosol | - | WP_014516727.1 | -
3-Oxopropanoate:NADP+ oxidoreductase (decarboxylating, CoA-acetylating) | CoA + 3-oxopropanoate + NADP+ ⇌ H+ + Malonyl-CoA + NADPH | cytosol | - | WP_014516781.1 or CJSA_RS05095 | -
Malonyl CoA pyruvate carboxytransferase | Malonyl-CoA + Pyruvate ⇌ Acetyl-CoA + Oxaloacetate | cytosol | - | CJSA_RS05465 or WP_002852714.1 | -
S 2 Methyl 3 oxopropanoyl CoA pyruvate carboxyltransferase | (S)-methylmalonyl-CoA(5-) + Pyruvate ⇌ Oxaloacetate + Propanoyl-CoA | cytosol | - | CJSA_RS05465 or WP_002852714.1 | -
Phosphate acetyltransferase | phosphate + Propanoyl-CoA → CoA + Propanoyl phosphate | cytosol | 2.3.1.8 | WP_002867635.1 or CJSA_RS03430 | -
Propionate kinase | ADP + Propanoyl phosphate ⇌ ATP + Propionate | cytosol | 2.7.2.1 | CJSA_RS03435 or WP_002916262.1 | -
Acetate Coenzyme A Ligase (ADP-Forming) | ATP + CoA + Propionate → ADP + phosphate + Propanoyl-CoA | cytosol | 6.2.1.13 | unknown gene and (WP_002851288.1 or CJSA_RS07580) | -

Genes: CJSA_RS05795, WP_002852698.1, WP_002851288.1, CJSA_RS07580, WP_014516727.1, CJSA_RS05465, WP_002852714.1, WP_014516781.1, CJSA_RS05095, CJSA_RS03435, WP_002916262.1, WP_002867635.1, CJSA_RS03430